One subsystem of AUG15_reduced_model_CF_WT_P4_Bio143 (LewisLabUCSD/iCHO3K), a genome-scale metabolic model of an organism or community that the file does not name: 59 reactions and 23 genes.

1. beta-N-acetylglucosaminylglycopeptide beta-1,4-galactosyltransferase, Golgi
   2 udpgalactose + core4 g -> 2 proton + 2 udp c9h11n2o12p2 + keratan sulfate ii biosynthesis, precursor 1  (Golgi apparatus)
   Genes: B4galt5 or B4galt1 or B4galt3 or B4galt2 or B4galt4

2. beta-galactoside alpha-2,3-sialyltransferase
   cmp-n-acetylneuraminate + keratan sulfate ii biosynthesis, precursor 1 -> proton + cmp c9h12n3o8p + keratan sulfate ii boisynthesis, precursor 2  (Golgi apparatus)
   Genes: St3gal4 or LOC100754088 or St3gal2 or LOC113830741

3. N-acetyllactosaminide beta-1,3-N-acetylglucosaminyltransferase, Golgi apparatus
   udp-n-acetyl-d-glucosamine + keratan sulfate ii boisynthesis, precursor 2 -> proton + udp c9h11n2o12p2 + keratan sulfate ii biosynthesis, precursor 3  (Golgi apparatus)
   Genes: B3gnt2 or B3gnt4 or B4gat1 or B3gnt7 or B3gntl1 or B3gnt3 or B3gnt8 or B3gnt9

4. beta-N-acetylglucosaminylglycopeptide beta-1,4-galactosyltransferase, Golgi
   udpgalactose + keratan sulfate ii biosynthesis, precursor 3 -> proton + udp c9h11n2o12p2 + keratan sulfate ii biosynthesis, precursor 4  (Golgi apparatus)
   Genes: B4galt5 or B4galt1 or B4galt3 or B4galt2 or B4galt4

5. N-acetyllactosaminide beta-1,3-N-acetylglucosaminyltransferase, Golgi apparatus
   udp-n-acetyl-d-glucosamine + keratan sulfate ii biosynthesis, precursor 4 -> proton + udp c9h11n2o12p2 + keratan sulfate ii biosynthesis, precursor 5  (Golgi apparatus)
   Genes: B3gnt2 or B3gnt4 or B4gat1 or B3gnt7 or B3gntl1 or B3gnt3 or B3gnt8 or B3gnt9

6. galactose/N-acetylglucosamine 6-O-sulfotransferase, Golgi apparatus
   keratan sulfate ii biosynthesis, precursor 5 + 3'-phosphoadenosine 5'-phosphosulfate; (2r,3s,4r,5r)-5-(6-amino-9h-purin-9-yl)-4-hydroxy-2-({[(sulfonatooxy)phosphinato]oxy}methyl)oxolan-3-yl phosphate -> proton + keratan sulfate ii biosynthesis, precursor 6 + adenosine 3',5'-bismonophosphate  (Golgi apparatus)
   Genes: Chst2 or Chst4 or Chst6

7. beta-N-acetylglucosaminylglycopeptide beta-1,4-galactosyltransferase, Golgi
   udpgalactose + keratan sulfate ii biosynthesis, precursor 6 -> proton + udp c9h11n2o12p2 + keratan sulfate ii biosynthesis, precursor 7  (Golgi apparatus)
   Genes: B4galt5 or B4galt1 or B4galt3 or B4galt2 or B4galt4

8. N-acetyllactosaminide beta-1,3-N-acetylglucosaminyltransferase, Golgi apparatus
   udp-n-acetyl-d-glucosamine + keratan sulfate ii biosynthesis, precursor 7 -> proton + udp c9h11n2o12p2 + keratan sulfate ii biosynthesis, precursor 8  (Golgi apparatus)
   Genes: B3gnt2 or B3gnt4 or B4gat1 or B3gnt7 or B3gntl1 or B3gnt3 or B3gnt8 or B3gnt9

9. galactose/N-acetylglucosamine 6-O-sulfotransferase, Golgi apparatus
   keratan sulfate ii biosynthesis, precursor 8 + 3'-phosphoadenosine 5'-phosphosulfate; (2r,3s,4r,5r)-5-(6-amino-9h-purin-9-yl)-4-hydroxy-2-({[(sulfonatooxy)phosphinato]oxy}methyl)oxolan-3-yl phosphate -> proton + keratan sulfate ii biosynthesis, precursor 9 + adenosine 3',5'-bismonophosphate  (Golgi apparatus)
   Genes: Chst2 or Chst4 or Chst6

10. beta-N-acetylglucosaminylglycopeptide beta-1,4-galactosyltransferase, Golgi
   udpgalactose + keratan sulfate ii biosynthesis, precursor 9 -> proton + udp c9h11n2o12p2 + keratan sulfate ii biosynthesis, precursor 10  (Golgi apparatus)
   Genes: B4galt5 or B4galt1 or B4galt3 or B4galt2 or B4galt4

11. galactose/N-acetylglucosamine 6-O-sulfotransferase, Golgi apparatus
   keratan sulfate ii biosynthesis, precursor 10 + 3'-phosphoadenosine 5'-phosphosulfate; (2r,3s,4r,5r)-5-(6-amino-9h-purin-9-yl)-4-hydroxy-2-({[(sulfonatooxy)phosphinato]oxy}methyl)oxolan-3-yl phosphate -> proton + adenosine 3',5'-bismonophosphate + keratan sulfate ii (core 4-linked)  (Golgi apparatus)
   Genes: Chst1 or Chst3

12. beta-galactoside alpha-2,3-sialyltransferase (core 2)
   cmp-n-acetylneuraminate + core2 g -> proton + cmp c9h12n3o8p + keratan sulfate ii biosynthesis, precursor 1  (Golgi apparatus)
   Genes: St3gal4 or LOC100754088 or St3gal2 or LOC113830741

13. beta-N-acetylglucosaminylglycopeptide beta-1,4-galactosyltransferase, Golgi
   udpgalactose + keratan sulfate ii biosynthesis, precursor 1 -> proton + udp c9h11n2o12p2 + keratan sulfate ii biosynthesis, precursor 2  (Golgi apparatus)
   Genes: B4galt5 or B4galt1 or B4galt3 or B4galt2 or B4galt4

14. N-acetyllactosaminide beta-1,3-N-acetylglucosaminyltransferase, Golgi apparatus
   udp-n-acetyl-d-glucosamine + keratan sulfate ii biosynthesis, precursor 2 -> proton + udp c9h11n2o12p2 + keratan sulfate ii biosynthesis, precursor 3  (Golgi apparatus)
   Genes: B3gnt2 or B3gnt4 or B4gat1 or B3gnt7 or B3gntl1 or B3gnt3 or B3gnt8 or B3gnt9

15. beta-N-acetylglucosaminylglycopeptide beta-1,4-galactosyltransferase, Golgi
   udpgalactose + keratan sulfate ii biosynthesis, precursor 3 -> proton + udp c9h11n2o12p2 + keratan sulfate ii biosynthesis, precursor 4  (Golgi apparatus)
   Genes: B4galt5 or B4galt1 or B4galt3 or B4galt2 or B4galt4

16. N-acetyllactosaminide beta-1,3-N-acetylglucosaminyltransferase, Golgi apparatus
   udp-n-acetyl-d-glucosamine + keratan sulfate ii biosynthesis, precursor 4 -> proton + udp c9h11n2o12p2 + keratan sulfate ii biosynthesis, precursor 5  (Golgi apparatus)
   Genes: B3gnt2 or B3gnt4 or B4gat1 or B3gnt7 or B3gntl1 or B3gnt3 or B3gnt8 or B3gnt9

17. galactose/N-acetylglucosamine 6-O-sulfotransferase, Golgi apparatus
   keratan sulfate ii biosynthesis, precursor 5 + 3'-phosphoadenosine 5'-phosphosulfate; (2r,3s,4r,5r)-5-(6-amino-9h-purin-9-yl)-4-hydroxy-2-({[(sulfonatooxy)phosphinato]oxy}methyl)oxolan-3-yl phosphate -> proton + keratan sulfate ii biosynthesis, precursor 6 + adenosine 3',5'-bismonophosphate  (Golgi apparatus)
   Genes: Chst2 or Chst4 or Chst6

18. beta-N-acetylglucosaminylglycopeptide beta-1,4-galactosyltransferase, Golgi
   udpgalactose + keratan sulfate ii biosynthesis, precursor 6 -> proton + udp c9h11n2o12p2 + keratan sulfate ii biosynthesis, precursor 7  (Golgi apparatus)
   Genes: B4galt5 or B4galt1 or B4galt3 or B4galt2 or B4galt4

19. N-acetyllactosaminide beta-1,3-N-acetylglucosaminyltransferase, Golgi apparatus
   udp-n-acetyl-d-glucosamine + keratan sulfate ii biosynthesis, precursor 7 -> proton + udp c9h11n2o12p2 + keratan sulfate ii biosynthesis, precursor 8  (Golgi apparatus)
   Genes: B3gnt2 or B3gnt4 or B4gat1 or B3gnt7 or B3gntl1 or B3gnt3 or B3gnt8 or B3gnt9

20. galactose/N-acetylglucosamine 6-O-sulfotransferase, Golgi apparatus
   keratan sulfate ii biosynthesis, precursor 8 + 3'-phosphoadenosine 5'-phosphosulfate; (2r,3s,4r,5r)-5-(6-amino-9h-purin-9-yl)-4-hydroxy-2-({[(sulfonatooxy)phosphinato]oxy}methyl)oxolan-3-yl phosphate -> proton + keratan sulfate ii biosynthesis, precursor 9 + adenosine 3',5'-bismonophosphate  (Golgi apparatus)
   Genes: Chst2 or Chst4 or Chst6

21. beta-N-acetylglucosaminylglycopeptide beta-1,4-galactosyltransferase, Golgi
   udpgalactose + keratan sulfate ii biosynthesis, precursor 9 -> proton + udp c9h11n2o12p2 + keratan sulfate ii biosynthesis, precursor 10  (Golgi apparatus)
   Genes: B4galt5 or B4galt1 or B4galt3 or B4galt2 or B4galt4

22. galactose/N-acetylglucosamine 6-O-sulfotransferase, Golgi apparatus
   keratan sulfate ii biosynthesis, precursor 10 + 3'-phosphoadenosine 5'-phosphosulfate; (2r,3s,4r,5r)-5-(6-amino-9h-purin-9-yl)-4-hydroxy-2-({[(sulfonatooxy)phosphinato]oxy}methyl)oxolan-3-yl phosphate -> proton + adenosine 3',5'-bismonophosphate + keratan sulfate ii (core 2-linked)  (Golgi apparatus)
   Genes: Chst1 or Chst3

23. beta-galactoside alpha-2,3-sialyltransferase (complex N-glycan)
   cmp-n-acetylneuraminate + {[galactosyl-(1,4)-n-acetyl-glucosaminyl-(1,2)-mannosyl-(1,3)-],[n-acetyl-glucosaminyl-(1,2)-mannosyl-(1,6)-]mannosyl-(1,4)-n-acetyl-glucosaminyl-(1,4)-[fucosyl-(1,6)]-n-acetyl-glucosaminyl}asparagine -> proton + cmp c9h12n3o8p + keratan sulfate i biosynthesis, precursor 1  (Golgi apparatus)
   Genes: St3gal3

24. N-acetyllactosaminide beta-1,3-N-acetylglucosaminyltransferase, Golgi apparatus
   udp-n-acetyl-d-glucosamine + keratan sulfate i biosynthesis, precursor 1 -> proton + udp c9h11n2o12p2 + keratan sulfate i biosynthesis, precursor 2  (Golgi apparatus)
   Genes: B3gnt2 or B3gnt4 or B4gat1 or B3gnt7 or B3gntl1 or B3gnt3 or B3gnt8 or B3gnt9

25. beta-N-acetylglucosaminylglycopeptide beta-1,4-galactosyltransferase, Golgi
   udpgalactose + keratan sulfate i biosynthesis, precursor 2 -> proton + udp c9h11n2o12p2 + keratan sulfate i biosynthesis, precursor 3  (Golgi apparatus)
   Genes: B4galt5 or B4galt1 or B4galt3 or B4galt2 or B4galt4

26. N-acetyllactosaminide beta-1,3-N-acetylglucosaminyltransferase, Golgi apparatus
   udp-n-acetyl-d-glucosamine + keratan sulfate i biosynthesis, precursor 3 -> proton + udp c9h11n2o12p2 + keratan sulfate i biosynthesis, precursor 4  (Golgi apparatus)
   Genes: B3gnt2 or B3gnt4 or B4gat1 or B3gnt7 or B3gntl1 or B3gnt3 or B3gnt8 or B3gnt9

27. galactose/N-acetylglucosamine 6-O-sulfotransferase, Golgi apparatus
   keratan sulfate i biosynthesis, precursor 4 + 3'-phosphoadenosine 5'-phosphosulfate; (2r,3s,4r,5r)-5-(6-amino-9h-purin-9-yl)-4-hydroxy-2-({[(sulfonatooxy)phosphinato]oxy}methyl)oxolan-3-yl phosphate -> proton + keratan sulfate i biosynthesis, precursor 5 + adenosine 3',5'-bismonophosphate  (Golgi apparatus)
   Genes: Chst2 or Chst4 or Chst6

28. beta-N-acetylglucosaminylglycopeptide beta-1,4-galactosyltransferase, Golgi
   udpgalactose + keratan sulfate i biosynthesis, precursor 5 -> proton + udp c9h11n2o12p2 + keratan sulfate i biosynthesis, precursor 6  (Golgi apparatus)
   Genes: B4galt5 or B4galt1 or B4galt3 or B4galt2 or B4galt4

29. N-acetyllactosaminide beta-1,3-N-acetylglucosaminyltransferase, Golgi apparatus
   udp-n-acetyl-d-glucosamine + keratan sulfate i biosynthesis, precursor 6 -> proton + udp c9h11n2o12p2 + keratan sulfate i biosynthesis, precursor 7  (Golgi apparatus)
   Genes: B3gnt2 or B3gnt4 or B4gat1 or B3gnt7 or B3gntl1 or B3gnt3 or B3gnt8 or B3gnt9

30. galactose/N-acetylglucosamine 6-O-sulfotransferase, Golgi apparatus
   keratan sulfate i biosynthesis, precursor 7 + 3'-phosphoadenosine 5'-phosphosulfate; (2r,3s,4r,5r)-5-(6-amino-9h-purin-9-yl)-4-hydroxy-2-({[(sulfonatooxy)phosphinato]oxy}methyl)oxolan-3-yl phosphate -> proton + keratan sulfate i biosynthesis, precursor 8 + adenosine 3',5'-bismonophosphate  (Golgi apparatus)
   Genes: Chst2 or Chst4 or Chst6

31. beta-N-acetylglucosaminylglycopeptide beta-1,4-galactosyltransferase, Golgi
   udpgalactose + keratan sulfate i biosynthesis, precursor 8 -> proton + udp c9h11n2o12p2 + keratan sulfate i biosynthesis, precursor 9  (Golgi apparatus)
   Genes: B4galt5 or B4galt1 or B4galt3 or B4galt2 or B4galt4

32. N-acetyllactosaminide beta-1,3-N-acetylglucosaminyltransferase, Golgi apparatus
   udp-n-acetyl-d-glucosamine + keratan sulfate i biosynthesis, precursor 9 -> proton + udp c9h11n2o12p2 + keratan sulfate i biosynthesis, precursor 10  (Golgi apparatus)
   Genes: B3gnt2 or B3gnt4 or B4gat1 or B3gnt7 or B3gntl1 or B3gnt3 or B3gnt8 or B3gnt9

33. galactose/N-acetylglucosamine 6-O-sulfotransferase, Golgi apparatus
   keratan sulfate i biosynthesis, precursor 10 + 3'-phosphoadenosine 5'-phosphosulfate; (2r,3s,4r,5r)-5-(6-amino-9h-purin-9-yl)-4-hydroxy-2-({[(sulfonatooxy)phosphinato]oxy}methyl)oxolan-3-yl phosphate -> proton + keratan sulfate i biosynthesis, precursor 11 + adenosine 3',5'-bismonophosphate  (Golgi apparatus)
   Genes: Chst2 or Chst4 or Chst6

34. beta-N-acetylglucosaminylglycopeptide beta-1,4-galactosyltransferase, Golgi
   udpgalactose + keratan sulfate i biosynthesis, precursor 11 -> proton + udp c9h11n2o12p2 + keratan sulfate i biosynthesis, precursor 12  (Golgi apparatus)
   Genes: B4galt5 or B4galt1 or B4galt3 or B4galt2 or B4galt4

35. N-acetyllactosaminide beta-1,3-N-acetylglucosaminyltransferase, Golgi apparatus
   udp-n-acetyl-d-glucosamine + keratan sulfate i biosynthesis, precursor 12 -> proton + udp c9h11n2o12p2 + keratan sulfate i biosynthesis, precursor 13  (Golgi apparatus)
   Genes: B3gnt2 or B3gnt4 or B4gat1 or B3gnt7 or B3gntl1 or B3gnt3 or B3gnt8 or B3gnt9

36. galactose/N-acetylglucosamine 6-O-sulfotransferase, Golgi apparatus
   keratan sulfate i biosynthesis, precursor 13 + 3'-phosphoadenosine 5'-phosphosulfate; (2r,3s,4r,5r)-5-(6-amino-9h-purin-9-yl)-4-hydroxy-2-({[(sulfonatooxy)phosphinato]oxy}methyl)oxolan-3-yl phosphate -> proton + keratan sulfate i biosynthesis, precursor 14 + adenosine 3',5'-bismonophosphate  (Golgi apparatus)
   Genes: Chst2 or Chst4 or Chst6

37. beta-N-acetylglucosaminylglycopeptide beta-1,4-galactosyltransferase, Golgi
   udpgalactose + keratan sulfate i biosynthesis, precursor 14 -> proton + udp c9h11n2o12p2 + keratan sulfate i biosynthesis, precursor 15  (Golgi apparatus)
   Genes: B4galt5 or B4galt1 or B4galt3 or B4galt2 or B4galt4

38. N-acetyllactosaminide beta-1,3-N-acetylglucosaminyltransferase, Golgi apparatus
   udp-n-acetyl-d-glucosamine + keratan sulfate i biosynthesis, precursor 15 -> proton + udp c9h11n2o12p2 + keratan sulfate i biosynthesis, precursor 16  (Golgi apparatus)
   Genes: B3gnt2 or B3gnt4 or B4gat1 or B3gnt7 or B3gntl1 or B3gnt3 or B3gnt8 or B3gnt9

39. galactose/N-acetylglucosamine 6-O-sulfotransferase, Golgi apparatus
   keratan sulfate i biosynthesis, precursor 16 + 3'-phosphoadenosine 5'-phosphosulfate; (2r,3s,4r,5r)-5-(6-amino-9h-purin-9-yl)-4-hydroxy-2-({[(sulfonatooxy)phosphinato]oxy}methyl)oxolan-3-yl phosphate -> proton + keratan sulfate i biosynthesis, precursor 17 + adenosine 3',5'-bismonophosphate  (Golgi apparatus)
   Genes: Chst2 or Chst4 or Chst6

40. beta-N-acetylglucosaminylglycopeptide beta-1,4-galactosyltransferase, Golgi
   udpgalactose + keratan sulfate i biosynthesis, precursor 17 -> proton + udp c9h11n2o12p2 + keratan sulfate i biosynthesis, precursor 18  (Golgi apparatus)
   Genes: B4galt5 or B4galt1 or B4galt3 or B4galt2 or B4galt4

41. N-acetyllactosaminide beta-1,3-N-acetylglucosaminyltransferase, Golgi apparatus
   udp-n-acetyl-d-glucosamine + keratan sulfate i biosynthesis, precursor 18 -> proton + udp c9h11n2o12p2 + keratan sulfate i biosynthesis, precursor 19  (Golgi apparatus)
   Genes: B3gnt2 or B3gnt4 or B4gat1 or B3gnt7 or B3gntl1 or B3gnt3 or B3gnt8 or B3gnt9

42. galactose/N-acetylglucosamine 6-O-sulfotransferase, Golgi apparatus
   keratan sulfate i biosynthesis, precursor 19 + 3'-phosphoadenosine 5'-phosphosulfate; (2r,3s,4r,5r)-5-(6-amino-9h-purin-9-yl)-4-hydroxy-2-({[(sulfonatooxy)phosphinato]oxy}methyl)oxolan-3-yl phosphate -> proton + keratan sulfate i biosynthesis, precursor 20 + adenosine 3',5'-bismonophosphate  (Golgi apparatus)
   Genes: Chst2 or Chst4 or Chst6

43. beta-N-acetylglucosaminylglycopeptide beta-1,4-galactosyltransferase, Golgi
   udpgalactose + keratan sulfate i biosynthesis, precursor 20 -> proton + udp c9h11n2o12p2 + keratan sulfate i biosynthesis, precursor 21  (Golgi apparatus)
   Genes: B4galt5 or B4galt1 or B4galt3 or B4galt2 or B4galt4

44. N-acetyllactosaminide beta-1,3-N-acetylglucosaminyltransferase, Golgi apparatus
   udp-n-acetyl-d-glucosamine + keratan sulfate i biosynthesis, precursor 21 -> proton + udp c9h11n2o12p2 + keratan sulfate i biosynthesis, precursor 22  (Golgi apparatus)
   Genes: B3gnt2 or B3gnt4 or B4gat1 or B3gnt7 or B3gntl1 or B3gnt3 or B3gnt8 or B3gnt9

45. galactose/N-acetylglucosamine 6-O-sulfotransferase, Golgi apparatus
   keratan sulfate i biosynthesis, precursor 22 + 3'-phosphoadenosine 5'-phosphosulfate; (2r,3s,4r,5r)-5-(6-amino-9h-purin-9-yl)-4-hydroxy-2-({[(sulfonatooxy)phosphinato]oxy}methyl)oxolan-3-yl phosphate -> proton + keratan sulfate i biosynthesis, precursor 23 + adenosine 3',5'-bismonophosphate  (Golgi apparatus)
   Genes: Chst2 or Chst4 or Chst6

46. beta-N-acetylglucosaminylglycopeptide beta-1,4-galactosyltransferase, Golgi
   udpgalactose + keratan sulfate i biosynthesis, precursor 23 -> proton + udp c9h11n2o12p2 + keratan sulfate i biosynthesis, precursor 24  (Golgi apparatus)
   Genes: B4galt5 or B4galt1 or B4galt3 or B4galt2 or B4galt4

47. N-acetyllactosaminide beta-1,3-N-acetylglucosaminyltransferase, Golgi apparatus
   udp-n-acetyl-d-glucosamine + keratan sulfate i biosynthesis, precursor 24 -> proton + udp c9h11n2o12p2 + keratan sulfate i biosynthesis, precursor 25  (Golgi apparatus)
   Genes: B3gnt2 or B3gnt4 or B4gat1 or B3gnt7 or B3gntl1 or B3gnt3 or B3gnt8 or B3gnt9

48. galactose/N-acetylglucosamine 6-O-sulfotransferase, Golgi apparatus
   keratan sulfate i biosynthesis, precursor 25 + 3'-phosphoadenosine 5'-phosphosulfate; (2r,3s,4r,5r)-5-(6-amino-9h-purin-9-yl)-4-hydroxy-2-({[(sulfonatooxy)phosphinato]oxy}methyl)oxolan-3-yl phosphate -> proton + keratan sulfate i biosynthesis, precursor 26 + adenosine 3',5'-bismonophosphate  (Golgi apparatus)
   Genes: Chst2 or Chst4 or Chst6

49. beta-N-acetylglucosaminylglycopeptide beta-1,4-galactosyltransferase, Golgi
   udpgalactose + keratan sulfate i biosynthesis, precursor 26 -> proton + udp c9h11n2o12p2 + keratan sulfate i biosynthesis, precursor 27  (Golgi apparatus)
   Genes: B4galt5 or B4galt1 or B4galt3 or B4galt2 or B4galt4

50. N-acetyllactosaminide beta-1,3-N-acetylglucosaminyltransferase, Golgi apparatus
   udp-n-acetyl-d-glucosamine + keratan sulfate i biosynthesis, precursor 27 -> proton + udp c9h11n2o12p2 + keratan sulfate i biosynthesis, precursor 28  (Golgi apparatus)
   Genes: B3gnt2 or B3gnt4 or B4gat1 or B3gnt7 or B3gntl1 or B3gnt3 or B3gnt8 or B3gnt9

51. galactose/N-acetylglucosamine 6-O-sulfotransferase, Golgi apparatus
   keratan sulfate i biosynthesis, precursor 28 + 3'-phosphoadenosine 5'-phosphosulfate; (2r,3s,4r,5r)-5-(6-amino-9h-purin-9-yl)-4-hydroxy-2-({[(sulfonatooxy)phosphinato]oxy}methyl)oxolan-3-yl phosphate -> proton + keratan sulfate i biosynthesis, precursor 29 + adenosine 3',5'-bismonophosphate  (Golgi apparatus)
   Genes: Chst2 or Chst4 or Chst6

52. beta-N-acetylglucosaminylglycopeptide beta-1,4-galactosyltransferase, Golgi
   udpgalactose + keratan sulfate i biosynthesis, precursor 29 -> proton + udp c9h11n2o12p2 + keratan sulfate i biosynthesis, precursor 30  (Golgi apparatus)
   Genes: B4galt5 or B4galt1 or B4galt3 or B4galt2 or B4galt4

53. N-acetyllactosaminide beta-1,3-N-acetylglucosaminyltransferase, Golgi apparatus
   udp-n-acetyl-d-glucosamine + keratan sulfate i biosynthesis, precursor 30 -> proton + udp c9h11n2o12p2 + keratan sulfate i biosynthesis, precursor 31  (Golgi apparatus)
   Genes: B3gnt2 or B3gnt4 or B4gat1 or B3gnt7 or B3gntl1 or B3gnt3 or B3gnt8 or B3gnt9

54. galactose/N-acetylglucosamine 6-O-sulfotransferase, Golgi apparatus
   keratan sulfate i biosynthesis, precursor 31 + 3'-phosphoadenosine 5'-phosphosulfate; (2r,3s,4r,5r)-5-(6-amino-9h-purin-9-yl)-4-hydroxy-2-({[(sulfonatooxy)phosphinato]oxy}methyl)oxolan-3-yl phosphate -> proton + keratan sulfate i biosynthesis, precursor 32 + adenosine 3',5'-bismonophosphate  (Golgi apparatus)
   Genes: Chst2 or Chst4 or Chst6

55. beta-N-acetylglucosaminylglycopeptide beta-1,4-galactosyltransferase, Golgi
   udpgalactose + keratan sulfate i biosynthesis, precursor 32 -> proton + udp c9h11n2o12p2 + keratan sulfate i biosynthesis, precursor 33  (Golgi apparatus)
   Genes: B4galt5 or B4galt1 or B4galt3 or B4galt2 or B4galt4

56. N-acetyllactosaminide beta-1,3-N-acetylglucosaminyltransferase, Golgi apparatus
   udp-n-acetyl-d-glucosamine + keratan sulfate i biosynthesis, precursor 33 -> proton + udp c9h11n2o12p2 + keratan sulfate i biosynthesis, precursor 34  (Golgi apparatus)
   Genes: B3gnt2 or B3gnt4 or B4gat1 or B3gnt7 or B3gntl1 or B3gnt3 or B3gnt8 or B3gnt9

57. galactose/N-acetylglucosamine 6-O-sulfotransferase, Golgi apparatus
   keratan sulfate i biosynthesis, precursor 34 + 3'-phosphoadenosine 5'-phosphosulfate; (2r,3s,4r,5r)-5-(6-amino-9h-purin-9-yl)-4-hydroxy-2-({[(sulfonatooxy)phosphinato]oxy}methyl)oxolan-3-yl phosphate -> proton + keratan sulfate i biosynthesis, precursor 35 + adenosine 3',5'-bismonophosphate  (Golgi apparatus)
   Genes: Chst2 or Chst4 or Chst6

58. beta-N-acetylglucosaminylglycopeptide beta-1,4-galactosyltransferase, Golgi
   udpgalactose + keratan sulfate i biosynthesis, precursor 35 -> proton + udp c9h11n2o12p2 + keratan sulfate i biosynthesis, precursor 36  (Golgi apparatus)
   Genes: B4galt5 or B4galt1 or B4galt3 or B4galt2 or B4galt4

59. galactose/N-acetylglucosamine 6-O-sulfotransferase, Golgi apparatus
   keratan sulfate i biosynthesis, precursor 36 + 3'-phosphoadenosine 5'-phosphosulfate; (2r,3s,4r,5r)-5-(6-amino-9h-purin-9-yl)-4-hydroxy-2-({[(sulfonatooxy)phosphinato]oxy}methyl)oxolan-3-yl phosphate -> proton + adenosine 3',5'-bismonophosphate + keratan sulfate i  (Golgi apparatus)
   Genes: Chst1 or Chst3

Subsystem: KERATAN SULFATE SYNTHESIS